445971.6 (emmamglass/ProbioticsAndWomensHealth): Chloroalkane and chloroalkene degradation
Organism: Anaerofustis stercorihominis DSM 17244
4 reactions and 6 genes.
The model file names no subsystems; reactions are grouped by the subsystem or pathway that their identifiers have in BiGG, VMH, KEGG or MetaCyc, so a group may be only a fragment of its pathway.
The model names genes by KEGG entries, such as aarg:Aargi30884_10040. These are probably homologs, not this organism's own genes.

reaction | equation | compartment | EC | gene rule | PMID
Chloroacetaldehyde:NAD+ oxidoreductase | 2-Chloroethanal + H2O + NAD <=> Chloroacetic acid + NADH + 2 H+ | cytosol | 1.2.1.-, 1.2.1.3 | aarg:Aargi30884_10040 | -
Reduced Ferredoxin:Acetylene Oxidoreductase (Atp-Hydrolysing) | Ethyne + H2O + ATP + H+ + Reducedferredoxin <=> Ethylene + ADP + Phosphate + Oxidizedferredoxin | cytosol | 1.18.6.1 | bid:Bind_0473 or psor:RSJ16_04625 | -
cis-3-Chloro-2-propene-1-ol:NAD+ oxidoreductase | cis-3-Chloro-2-propene-1-ol + NAD <=> NADH + H+ + cis-3-Chloroallyl aldehyde | cytosol | 1.1.1.1 | paa:Paes_1246 or dat:HRM2_02030 or ttm:Tthe_0864 | -
rxn06890 | cis-3-Chloroallyl aldehyde + H2O => cis-3-Chloroacrylic acid + 3 H+ | cytosol | 1.2.1.3 | aarg:Aargi30884_10040 | -

Genes: aarg:Aargi30884_10040, bid:Bind_0473, psor:RSJ16_04625, paa:Paes_1246, dat:HRM2_02030, ttm:Tthe_0864